ubiquinol-8 biosynthesis (eukaryotic) in an organism or community that the file does not name
Subsystem of output_orthofinder_from_UTI89 (PaulineGHG/aucomana), a genome-scale metabolic model of an organism or community that the file does not name. It holds 4 reactions and 5 genes.

1. 2-octaprenyl-6-methoxyphenol hydroxylase (2-OCTAPRENYL-6-METHOXYPHENOL-HYDROX-RXN)
   2-methoxy-6-(all-trans-octaprenyl)phenol + dioxygen + NADPH + H+ → 2-methoxy-6-all trans-octaprenyl-1,4-benzoquinol + H2O + NADP+  (cytosol)
   Genes: ECIAI1_3026

2. 4-hydroxybenzoate-octaprenyltransferase (4OHBENZOATE-OCTAPRENYLTRANSFER-RXN)
   all-trans-octaprenyl diphosphate + 4-Hydroxybenzoate → 4-hydroxy-3-octaprenylbenzoate + diphosphate  (cytosol)
   Genes: ECIAI1_4270

3. 2-octaprenyl-3-methyl-6-methoxy-1,4-benzoquinol hydroxylase (OCTAPRENYL-METHYL-METHOXY-BENZOQ-OH-RXN)
   6-methoxy-3-methyl-2-all-trans-octaprenyl-1,4-benzoquinol + dioxygen + a reduced unknown two electron carrier → 3-demethylubiquinol-8 + H2O + an oxidized unknown electron carrier  (cytosol)
   Genes: ECIAI1_0646

4. UbiG, subunit of 3-demethylubiquinone 3-methyltransferase / 2-octaprenyl-6-hydroxyphenol methylase (DHHB-METHYLTRANSFER-RXN)
   S-adenosyl-L-methionine + 3-demethylubiquinol-8 → H+ + ubiquinol-8 + S-adenosyl-L-homocysteine  (cytosol)
   Genes: ECIAI1_2310 and ECIAI1_2100